A KEGG organism pathway
Organism: Cupriavidus sp. P-10 (Prokaryotes > Bacteria > Betaproteobacteria > Cupriavidus)
The steps and any description are KEGG's general ones. This genome's genes are matched to them by orthology.
Only part of this genome's gene assignments is listed here.

Reaction sequence 1 (genes listed for only part of it)
1. Oxaloacetate + Propanoyl-CoA <=> 2-Methylcitrate. 2-Methylcitrate + CoA <=> Propanoyl-CoA + Oxaloacetate + H2O (R00931, EC 2.3.3.5). Catalysed by 2-methylcitrate synthase: prpC (CTP10_R17040), prpC (CTP10_R23130).
2. 2-Methylcitrate => 2-Methyl-trans-aconitate. 2-Methylcitrate <=> 2-Methyl-trans-aconitate + H2O (R11263, EC 4.2.1.117). Catalysed by 2-methylcitrate dehydratase (2-methyl-trans-aconitate forming): acnD (CTP10_R17050).
3. 2-Methyl-trans-aconitate <=> (Z)-But-2-ene-1,2,3-tricarboxylate (R11264, EC 5.3.3.-). Catalysed by 2-methylaconitate isomerase: prpF (CTP10_R17060).
4. (Z)-But-2-ene-1,2,3-tricarboxylate <=> (2S,3R)-3-Hydroxybutane-1,2,3-tricarboxylate. (2S,3R)-3-Hydroxybutane-1,2,3-tricarboxylate <=> (Z)-But-2-ene-1,2,3-tricarboxylate + H2O (R04425, EC 4.2.1.99). Catalysed by aconitate hydratase 2 / 2-methylisocitrate dehydratase: acnB (CTP10_R38160); aconitate hydratase A / 2-methylisocitrate dehydratase: acnA (CTP10_R14920), acnA (CTP10_R23150).
5. (2S,3R)-3-Hydroxybutane-1,2,3-tricarboxylate <=> Succinate. (2S,3R)-3-Hydroxybutane-1,2,3-tricarboxylate <=> Pyruvate + Succinate (R00409, EC 4.1.3.30). Catalysed by isocitrate/methylisocitrate lyase: CTP10_R49620; methylisocitrate lyase: prpB (CTP10_R17030).
6. Succinate => Fumarate. Quinone + Succinate <=> Hydroquinone + Fumarate (R02164, EC 1.3.5.1). Catalysed by succinate dehydrogenase iron-sulfur subunit: CTP10_R15710; succinate dehydrogenase cytochrome b subunit: sdhC (CTP10_R15740), sdhC (CTP10_R23090); succinate dehydrogenase membrane anchor subunit: sdhD (CTP10_R15730), sdhD (CTP10_R23080); succinate dehydrogenase flavoprotein subunit: CTP10_R60550; succinate dehydrogenase iron-sulfur subunit: CTP10_R60520; succinate dehydrogenase subunit C: CTP10_R60530; succinate dehydrogenase subunit D: CTP10_R60540.
7. Fumarate => (S)-Malate. Reaction R01082.
8. (S)-Malate => Oxaloacetate. Reaction R00342 or R00361.

Further reactions
  Propanoyl-CoA <=> Propenoyl-CoA. Electron-transferring flavoprotein + Propanoyl-CoA <=> Reduced electron-transferring flavoprotein + Propenoyl-CoA (R04432, EC 1.3.8.1). Catalysed by butyryl-CoA dehydrogenase: CTP10_R01180.
  Propanoyl-CoA <=> Propionyladenylate. Propionyladenylate + CoA <=> AMP + Propanoyl-CoA (R00926, EC 6.2.1.1). Catalysed by acetyl-CoA synthetase: acs (CTP10_R14960), CTP10_R43860.
  Propionyladenylate <=> Propanoate. ATP + Propanoate <=> Diphosphate + Propionyladenylate (R01354, EC 6.2.1.1). Catalysed by acetyl-CoA synthetase: acs, CTP10_R43860.
  Propanoate <=> Propanoyl-CoA. ATP + Propanoate + CoA <=> ADP + Orthophosphate + Propanoyl-CoA (R00920, EC 6.2.1.13). Catalysed by acetate---CoA ligase (ADP-forming): CTP10_R49290.
  Thiamin diphosphate + 2-Oxobutanoate => 2-(alpha-Hydroxypropyl)thiamine diphosphate. 2-Oxobutanoate + Thiamin diphosphate <=> 2-(alpha-Hydroxypropyl)thiamine diphosphate + CO2 (R10996, EC 1.2.4.4). Catalysed by 2-oxoisovalerate dehydrogenase E1 component subunit alpha: pdhA (CTP10_R56270).
  2-(alpha-Hydroxypropyl)thiamine diphosphate + Enzyme N6-(lipoyl)lysine <=> Enzyme N6-(S-propyldihydrolipoyl)lysine + Thiamin diphosphate (R10997, EC 1.2.4.4). Catalysed by 2-oxoisovalerate dehydrogenase E1 component subunit alpha: pdhA.
  Enzyme N6-(S-propyldihydrolipoyl)lysine => Enzyme N6-(dihydrolipoyl)lysine + Propanoyl-CoA. Propanoyl-CoA + Enzyme N6-(dihydrolipoyl)lysine <=> CoA + Enzyme N6-(S-propyldihydrolipoyl)lysine (R10998, EC 2.3.1.168). Catalysed by 2-oxoisovalerate dehydrogenase E2 component (dihydrolipoyl transacylase): CTP10_R56290.
  Enzyme N6-(dihydrolipoyl)lysine => Enzyme N6-(lipoyl)lysine. Enzyme N6-(dihydrolipoyl)lysine + NAD+ <=> Enzyme N6-(lipoyl)lysine + NADH + H+ (R07618, EC 1.8.1.4). Catalysed by dihydrolipoyl dehydrogenase: CTP10_R43770, CTP10_R66140.
  Propenoyl-CoA => Propanoyl-CoA. Propanoyl-CoA + NADP+ <=> Propenoyl-CoA + NADPH + H+ (R00919, EC 1.3.1.-). Catalysed by acrylyl-CoA reductase (NADPH): CTP10_R29850.
  beta-Alanine <=> 3-Oxopropanoate. beta-Alanine + 2-Oxoglutarate <=> 3-Oxopropanoate + L-Glutamate (R00908, EC 2.6.1.19). Catalysed by 4-aminobutyrate aminotransferase: gabT (CTP10_R42480); 4-aminobutyrate aminotransferase / (S)-3-amino-2-methylpropionate transaminase / 5-aminovalerate transaminase: gabT (CTP10_R72180).
  Acetyl-CoA => Malonyl-CoA. ATP + Acetyl-CoA + HCO3- <=> ADP + Orthophosphate + Malonyl-CoA (R00742, EC 6.4.1.2). Catalysed by acetyl-CoA carboxylase, biotin carboxylase subunit: accC (CTP10_R28320); acetyl-CoA carboxylase carboxyl transferase subunit beta: CTP10_R22860.
  Succinate <=> Succinyl-CoA. ATP + Succinate + CoA <=> ADP + Orthophosphate + Succinyl-CoA (R00405, EC 6.2.1.5). Catalysed by succinyl-CoA synthetase alpha subunit: sucD (CTP10_R05080); succinyl-CoA synthetase beta subunit: sucC (CTP10_R05070).

Name of this pathway: Propanoate metabolism - Cupriavidus sp. P-10
KEGG pathway cupp00640
Class: Metabolism > Carbohydrate metabolism

Modules complete in this genome
  Methylcitrate cycle (M00982)
